De Novo Triacylglycerol Biosynthesis TG(20:0/22:4(7Z,10Z,13Z,16Z)/18:3(6Z,9Z,12Z)) (PW135413)

Organism: Mus musculus
Category: Metabolic
Propagated by homology from PW020181

Reactions among these elements:
1. Dihydroxyacetone phosphate + NADH => Glycerol 3-phosphate + NAD; catalyst: Glycerol-3-phosphate dehydrogenase [NAD(+)], cytoplasmic (Gpd1)
2. Eicosanoyl-CoA + Glycerol 3-phosphate => Coenzyme A + LysoPA(20:0/0:0); catalyst: Glycerol-3-phosphate acyltransferase (Gpam)
3. LysoPA(20:0/0:0) + Adrenoyl-CoA => Coenzyme A + PA(20:0/22:4(7Z,10Z,13Z,16Z)); catalyst: 1-Acyl-sn-glycerol-3-phosphate acyltransferase (Agpat2)
4. PA(20:0/22:4(7Z,10Z,13Z,16Z)) + Water => DG(20:0/22:4(7Z,10Z,13Z,16Z)/0:0) + Phosphate; catalyst: Phosphatidate phosphatase (Lpin1)
5. DG(20:0/22:4(7Z,10Z,13Z,16Z)/0:0) + γ-Linolenoyl-CoA => TG(20:0/22:4(7Z,10Z,13Z,16Z)/18:3(6Z,9Z,12Z)) + Coenzyme A; catalyst: Diacylglycerol O-acyltransferase

Proteins:
Glycerol-3-phosphate dehydrogenase [NAD(+)], cytoplasmic (Gpd1, P13707)

Metabolites:
Adrenoyl-CoA; Coenzyme A; DG(20:0/22:4(7Z,10Z,13Z,16Z)/0:0); Dihydroxyacetone phosphate; Eicosanoyl-CoA; Glycerol 3-phosphate; Hydrogen Ion; LysoPA(20:0/0:0); NAD; NADH; PA(20:0/22:4(7Z,10Z,13Z,16Z)); Phosphate; TG(20:0/22:4(7Z,10Z,13Z,16Z)/18:3(6Z,9Z,12Z)); Water; γ-Linolenoyl-CoA

Description:
A triglyceride (TG, triacylglycerol, TAG, or triacylglyceride) is an ester derived from glycerol and three fatty acids. Triglycerides are the main constituents of body fat in humans and other animals, as well as vegetable fat. They are also present in the blood to enable the bidirectional transference of adipose fat and blood glucose from the liver, and are a major component of human skin oils. (Wikipedia) De novo biosynthesis of triglycerides is also known as the phosphatidic acid pathway, and it is mainly associated with the liver and adipose tissue. All membrane-localized enzymes are coloured dark green in the image. First, dihydroxyacetone phosphate (or glycerone phosphate) from glycolysis is used by the cytosolic enzyme glycerol-3-phosphate dehydrogenase [NAD(+)] to synthesize sn-glycerol 3-phosphate. Second, the mitochondrial outer membrane enzyme glycerol-3-phosphate acyltransferase esterifies an acyl-group to the sn-1 position of sn-glycerol 3-phosphate to form 1-acyl-sn-glycerol 3-phosphate (lysophosphatidic acid or LPA). The next three steps are localized to the endoplasmic reticulum membrane. The enzyme 1-acyl-sn-glycerol-3-phosphate acyltransferase converts LPA into phosphatidic acid (1,2-diacyl-sn-glycerol 3-phosphate) by esterifying an acyl-group to the sn-2 position of the glycerol backbone. Next, magnesium-dependent phosphatidate phosphatase catalyzes the conversion of phosphatidic acid into diacylglycerol. Last, the enzyme diacylglycerol O-acyltransferase synthesizes triacylglycerol from diacylglycerol and a fatty acyl-CoA.